Carbon fixation in photosynthetic organisms in Gardnerella sp. KA00735
Subsystem of 1973156.3 (emmamglass/bacterialvaginosis_interactions), a genome-scale metabolic model of Gardnerella sp. KA00735. It holds 3 reactions and 4 genes.
The model file names no subsystems; reactions are grouped by the subsystem or pathway that their identifiers have in BiGG, VMH, KEGG or MetaCyc, so a group may be only a fragment of its pathway.
The model names genes by KEGG entries, such as gvg:HMPREF0421_20576. These are probably homologs, not this organism's own genes.

- 6-O-phosphonato-beta-D-fructofuranose + Phosphate → Acetylphosphate + D-Erythrose4-phosphate + H2O in the cytosol. D-fructose-6-phosphate D-erythrose-4-phosphate-lyase (adding phosphate, acetyl-phosphate-forming) (EC 4.1.2.22), encoded by gvg:HMPREF0421_20576.
- Glycerone-phosphate + D-Erythrose4-phosphate ⇌ Sedoheptulose 1,7-bisphosphate in the cytosol. Sedoheptulose 1,7-Bisphosphate D-Glyceraldehyde-3-Phosphate-Lyase (EC 4.1.2.-, 4.1.2.13), encoded by gva:HMPREF0424_0114.
- D-fructose-6-phosphate + Glyceraldehyde3-phosphate ⇌ D-Xylulose5-phosphate + D-Erythrose4-phosphate in the cytosol. Transketolase, Putative (EC 2.2.1.1), encoded by gva:HMPREF0424_0902 or apv:Apar_0129.